AGORA2 Escherichia coli MS 119 7, a genome-scale metabolic model of Escherichia coli MS 119 7: subsystems with one or two reactions

1. 2-Isopentenyl-diphosphate:ATP delta2-isopentenyltransferase
   ATP + Dimethylallyl diphosphate + H+ <-> Isopentenyladenosine-5-triphosphate + Diphosphate  (cytosol)
   Genes: HMPREF9346_RS06990 or WP_000764731.1
2. 2-Isopentenyl-diphosphate:ADP delta2-isopentenyltransferase
   ADP + Dimethylallyl diphosphate + H+ <-> Isopnetenyladenosine-5-diphosphate + Diphosphate  (cytosol)
   Genes: HMPREF9346_RS06990 or WP_000764731.1
Subsystem: Zeatin biosynthesis

1. (3S)-3-Hydroxyacyl-CoA:NAD+ oxidoreductase
   (Hydroxymethylphenyl)succinyl-CoA + NAD+ <-> Benzoylsuccinyl-CoA + H+ + NADH  (cytosol)
   Genes: HMPREF9346_RS14245 or HMPREF9346_RS09075
2. 4-Carboxymethyl-4-methylbut-2-en-1,4-olide methylmutase
   4-Methylmuconolactone <-> 3-Methylmuconolactone  (cytosol)
   Genes: WP_001295318.1
Subsystem: Toluene degradation

1. 3-Hydroxypropionyl-CoA hydro-lyase
   3-hydroxypropanoyl-CoA(4-) <-> H2O + acryloyl-CoA(4-)  (cytosol)
   Genes: (HMPREF9346_RS09075 or HMPREF9346_RS14245) or (HMPREF9346_RS05485 or WP_001069467.1)
Subsystem: Carbon fixation pathways in prokaryotes

1. 2-Aminobut-2-enoate aminohydrolase (spontaneous)
   2-Aminobut-2-enoate + H2O <-> 2-Oxobutanoate + Ammonium  (cytosol)
   Genes: HMPREF9346_RS13850
Subsystem: Glycine, serine and threonine metabolism

1. biuret amidohydrolase
   Biuret + H2O <-> Allophanate + Ammonium  (cytosol)
   Genes: WP_000114982.1 or HMPREF9346_RS11155
2. Biuret amidohydrolase
   Biuret + H2O + H+ <-> CO2 + Ammonium + Urea  (cytosol)
   Genes: HMPREF9346_RS11155 or WP_000114982.1
Subsystem: Atrazine degradation

1. Benzamide diffusion extracellular to periplasm
   Benzamide [extracellular space] <-> Benzamide [periplasm]
Subsystem: Transport, extracellular

1. (3S)-citryl-CoA oxaloacetate-lyase (acetyl-CoA-forming)
   (3S)-Citryl-CoA <-> Acetyl-CoA + H+ + Oxaloacetate  (cytosol)
   Genes: WP_000478706.1 or HMPREF9346_RS19055
Subsystem: C5-branched dibasic acid metabolism

1. Cytochrome c peroxidase, EC 1.11.1.5
   2 Ferrocytochrome C + Hydrogen peroxide + 2 H+ -> 2 Ferricytochrome c + 2 H2O  (cytosol)
   Genes: WP_000784806.1
2. Inorganic Diphosphatase, EC 3.6.1.1
   H2O + Diphosphate -> H+ + 2 phosphate  (cytosol)
   Genes: WP_000055072.1 or HMPREF9346_RS18125
Subsystem: Oxidative phosphorylation

1. 3alpha,7alpha,24-trihydroxy-5beta-cholestanoyl-CoA oxidoreductase (NAD)
   25(S)-trihydroxycoprostanoyl-CoA + NAD+ <-> 3a,7a-Dihydroxy-5b-24-oxocholestanoyl-CoA + H+ + NADH  (cytosol)
   Genes: HMPREF9346_RS09075 or HMPREF9346_RS14245
2. 11-Deoxycorticosterone ketol-isomerase
   11-deoxycorticosterone <-> 20-Hydroxy-3-oxopregn-4-en-21-al  (cytosol)
   Genes: WP_000724173.1 or HMPREF9346_RS21455
Subsystem: Steroid metabolism

1. isochorismatase, EC 3.3.2.1
   H2O + Isochorismate -> 2,3-Dihydro-2,3-dihydroxybenzoate + Pyruvate  (cytosol)
   Genes: HMPREF9346_RS10285
2. 2,3-dihydro-2,3-dihydroxybenzoate dehydrogenase, EC 1.3.1.28
   2,3-Dihydro-2,3-dihydroxybenzoate + NAD+ <-> 2,3-Dihydroxybenzoate + H+ + NADH  (cytosol)
   Genes: HMPREF9346_RS10290
Subsystem: Biosynthesis of siderophore group nonribosomal peptides

1. 2,3-Dimethylmalate pyruvate-lyase
   2,3-Dimethylmalate <-> Propionate + Pyruvate  (cytosol)
   Genes: WP_000639996.1
Subsystem: Nicotine degradation

1. NADH:trimethylamine-N-oxide oxidoreductase, irreversible
   FAD + H2O + trimethylamine -> FADH2 + H+ + Trimethylamine N-oxide  (cytosol)
   Genes: HMPREF9346_RS13620 or HMPREF9346_RS06645
2. NADH:trimethylamine-N-oxide oxidorductase, irreversible
   2 H+ + NADH + Trimethylamine N-oxide -> H2O + NAD+ + trimethylamine  (cytosol)
   Genes: HMPREF9346_RS13620 or HMPREF9346_RS06645
Subsystem: Primary amine metabolism

1. (Gibberellin-9),2-oxoglutarate:oxygen oxidoreductase (3beta-hydroxylating)
   2-Oxoglutarate + Gibberellin A9 + O2 <-> CO2 + Gibberellin A4 + Succinate  (cytosol)
   Genes: WP_000004027.1
2. (Gibberellin-20),2-oxoglutarate:oxygen oxidoreductase (3beta-hydroxylating)
   2-Oxoglutarate + Gibberellin 20 + O2 -> CO2 + Gibberellin 1 + Succinate  (cytosol)
   Genes: WP_000004027.1
Subsystem: Diterpenoid biosynthesis

1. B-galactosidase (Lactulose)
   H2O + Lactulose -> D-Fructose + D-Galactose  (cytosol)
   Genes: 679206.4.1442_12.peg or 679206.4.209_12.peg
Subsystem: Heparan sulfate degradation

1. glutamyl-tRNA reductase, EC 1.2.1.70
   L-Glutamyl-tRNA(Glu) + H+ + NADPH -> L-Glutamate 1-semialdehyde + NADP+ + tRNA (Glu)  (cytosol)
   Genes: WP_000173200.1 or HMPREF9346_RS19540
2. Glutamyl-tRNA synthetase, EC 6.1.1.17
   ATP + L-glutamate + tRNA (Glu) -> AMP + L-Glutamyl-tRNA(Glu) + Diphosphate  (cytosol)
   Genes: HMPREF9346_RS19930
Subsystem: tRNA Charging

1. Beta-Galactosidase, EC 3.2.1.23
   gibberellin A1(1-) + H2O -> GA2 + D-Galactose  (cytosol)
   Genes: HMPREF9346_RS22195
Subsystem: Glycosphingolipid metabolism

1. Glutathione Peroxidase, EC 1.11.1.9
   5(S)-HPETE(1-) + 2 Reduced glutathione -> 5(S)-HETE + Oxidized glutathione + H2O  (cytosol)
   Genes: HMPREF9346_RS17735 or WP_001154187.1
Subsystem: Arachidonic acid metabolism

1. Propanoyl Coenzyme A C-Acyltransferase cytosolic
   3a,7a-Dihydroxy-5b-24-oxocholestanoyl-CoA + CoA -> chenodeoxycholoyl coenzyme a + Propanoyl-CoA  (cytosol)
   Genes: HMPREF9346_RS22185 or WP_001315293.1
2. Alcohol Dehydrogenase Bile Acid Biosynthesis
   NAD+ + 5beta-cholestane-3alpha,7alpha,26-triol <-> H+ + NADH + 3alpha,7alpha-dihydroxy-5beta-cholestan-26-al  (cytosol)
   Genes: HMPREF9346_RS04365 or HMPREF9346_RS19685 or WP_001406584.1 or HMPREF9346_RS22105 or WP_000855625.1 or HMPREF9346_RS15170 or HMPREF9346_RS17940
Subsystem: Bile acid synthesis

1. 3-Sulfoalanine Carboxy-Lyase, EC 4.1.1.15, 4.1.1.29
   L-cysteate(1-) + H+ -> CO2 + Taurine  (cytosol)
   Genes: WP_000978647.1 or WP_001295380.1
2. L-arginine:taurine amidinotransferase
   L-arginine + Taurine <-> Ornithine + Taurocyamine  (cytosol)
   Genes: HMPREF9346_RS04940 or HMPREF9346_RS15205 or WP_000130182.1 or HMPREF9346_RS06545
Subsystem: Taurine and hypotaurine metabolism

1. [Protein]-L-serine epimerase
   Protein serine <-> [Protein]-D-serine  (cytosol)
   Genes: WP_000201827.1 or HMPREF9346_RS0124725
2. ATP:protein-L-histidine N(pi)-phosphotransferase
   ATP + Protein histidine -> ADP + H+ + Protein N-pros-phosphohistidine  (cytosol)
   Genes: HMPREF9346_RS14455 or HMPREF9346_RS16405 or WP_000095707.1
Subsystem: Histone phosphorylation

1. cis-2-Methyl-5-isopropylhexa-2,5-dienal dehydrogenase
   cis-2-Methyl-5-isopropylhexa-2,5-dienal + H2O + NAD+ <-> cis-2-Methyl-5-isopropylhexa-2,5-dienoic acid + 2 H+ + NADH  (cytosol)
   Genes: WP_000799956.1 or HMPREF9346_RS11830 or WP_001289162.1
2. trans-2-Methyl-5-isopropylhexa-2,5-dienal dehydrogenase
   H2O + NAD+ + trans-2-Methyl-5-isopropylhexa-2,5-dienal <-> 2 H+ + NADH + trans-2-Methyl-5-isopropylhexa-2,5-dienoic acid  (cytosol)
   Genes: HMPREF9346_RS11830 or WP_000799956.1 or WP_001289162.1
Subsystem: Limonene and pinene degradation

1. Spore photoproduct lyase (EC 4.1.99.-)
   2-Methylnaphthalene + Fumarate -> Naphthyl-2-methyl-succinic acid  (cytosol)
   Genes: WP_001076997.1
2. Acetyl-CoA:acetoacetyl-CoA transferase, alpha subunit (EC 2.8.3.8), EC 2.8.3.-
   Naphthyl-2-methyl-succinic acid + Succinyl-CoA <-> Naphthyl-2-methyl-succinyl-CoA + Succinate  (cytosol)
   Genes: HMPREF9346_RS17650 and HMPREF9346_RS17650
Subsystem: Naphthalene degradation

1. Ornithine racemase
   Ornithine <-> D-ornithinium(1+)  (cytosol)
   Genes: HMPREF9346_RS09075 or HMPREF9346_RS14245
Subsystem: D-Arginine and D-ornithine metabolism

1. (Z)-phenylacetaldehyde-oxime hydro-lyase
   (Z)-Phenylacetaldehyde oxime <-> Benzyl cyanide + H2O  (cytosol)
   Genes: HMPREF9346_RS19435 or HMPREF9346_RS08125 or WP_000197840.1
Subsystem: Cyanoamino acid metabolism

1. (R)-Pantetheine Amidohydrolase, EC 3.5.1.92
   H2O + pantetheine -> cysteaminium + (R)-Pantothenate  (cytosol)
   Genes: WP_000368492.1 or HMPREF9346_RS09860
2. ATP:Pantothenate 4-Phosphotransferase, EC 2.7.1.33
   N-[(R)-pantothenoyl]-L-cysteinate + ATP <-> N-((R)-4-Phosphopantothenoyl)-L-cysteine + ADP + H+  (cytosol)
   Genes: HMPREF9346_RS00575
Subsystem: CoA catabolism

1. RE1944, EC 2.3.1.65
   ATP + Lipoate <-> lipoyl-AMP(1-) + Diphosphate  (cytosol)
   Genes: HMPREF9346_RS04560 or HMPREF9346_RS04565
Subsystem: Lipoate metabolism

1. Sedoheptulose 1,7-bisphosphate 1-phosphohydrolase
   H2O + Sedoheptulose 1,7-bisphosphate -> phosphate + Sedoheptulose 7-phosphate  (cytosol)
   Genes: HMPREF9346_RS03345
Subsystem: Carbon fixation in photosynthetic organisms

1. S-Adenosyl-L-methionine:unsaturated-phospholipid methyltransferase
   S-Adenosyl-L-methionine + Phospholipid olefinic fatty acid <-> S-Adenosyl-L-homocysteine + H+ + Phospholipid methylene fatty acid  (cytosol)
   Genes: HMPREF9346_RS09130
Subsystem: Isoquinoline alkaloid biosynthesis

1. Selenophosphate Synthase, EC 2.7.9.3
   ATP + H2O + Selenide -> AMP + phosphate + Selenophosphate  (cytosol)
   Genes: HMPREF9346_RS09950 or (WP_000371928.1 or WP_001315663.1)
Subsystem: Selenoamino acid metabolism